Lipopolysaccharide Biosynthesis / Recycling in an organism or community that the file does not name
Subsystem of B_fragilis (behzadk/ParaGEM), a genome-scale metabolic model of an organism or community that the file does not name. It holds 20 reactions and 15 genes.
The model file names no subsystems; reactions are grouped by the subsystem or pathway that their identifiers have in BiGG, VMH, KEGG or MetaCyc, so a group may be only a fragment of its pathway.

1. 3-deoxy -D-manno-octulosonic -acid 8-phosphate synthase, EC 2.5.1.55
   D-Arabinose 5-phosphate + H2O + Phosphoenolpyruvate → 3-Deoxy-D-manno-octulosonate 8-phosphate + Phosphate  (cytosol)
   Genes: CAH06678_1

2. 3-deoxy-manno-octulosonate-8-phosphatase, EC 3.1.3.45
   H2O + 3-Deoxy-D-manno-octulosonate 8-phosphate → 3-Deoxy-D-manno-2-octulosonate + Phosphate  (cytosol)
   Genes: CAH08816_1

3. 3-deoxy-manno-octulosonate cytidylyltransferase, EC 2.7.7.38
   CTP + 3-Deoxy-D-manno-2-octulosonate → CMP-3-deoxy-D-manno-octulosonate + Diphosphate  (cytosol)
   Genes: CAH07968_1

4. 3-deoxy-D-manno-octulosonic acid transferase, EC 2.4.99.12
   CMP-3-deoxy-D-manno-octulosonate + 2,3,2'3'-Tetrakis(beta-hydroxymyristoyl)-D-glucosaminyl-1,6-beta-D-glucosamine 1,4'-bisphosphate → CMP + H+ + KDO-lipid IV(A)  (cytosol)
   Genes: CAH09704_1

5. 3-deoxy-D-manno-octulosonic acid transferase, EC 2.4.99.13
   CMP-3-deoxy-D-manno-octulosonate + KDO-lipid IV(A) → CMP + H+ + KDO(2)-lipid IV(A)  (cytosol)
   Genes: CAH09704_1

6. Endotoxin Synthesis (lauroyl transferase), EC 2.3.1.241
   Dodecanoyl-ACP (n-C12:0ACP) + KDO(2)-lipid IV(A) → Acyl carrier protein + KDO(2)-lipid IV(A) with laurate  (cytosol)
   Genes: CAH09307_1

7. UDP-N-acetylglucosamine acyltransferase, EC 2.3.1.129
   (R)-3-Hydroxytetradecanoyl-[acyl-carrier protein] + UDP-N-acetyl-D-glucosamine ⇌ Acyl carrier protein + UDP-3-O-(3-hydroxytetradecanoyl)-N-acetylglucosamine  (cytosol)
   Genes: CAH06570_1 or (CAH05956_1 and CAH06570_1)

8. UDP-3-O-acetylglucosamine deacetylase, EC 3.5.1.108
   H2O + UDP-3-O-(3-hydroxytetradecanoyl)-N-acetylglucosamine → Acetate + UDP-3-O-(3-hydroxytetradecanoyl)-D-glucosamine  (cytosol)
   Genes: CAH06571_1

9. UDP-3-O-(3-hydroxymyristoyl)glucosamine acyltransferase, EC 2.3.1.191
   (R)-3-Hydroxytetradecanoyl-[acyl-carrier protein] + UDP-3-O-(3-hydroxytetradecanoyl)-D-glucosamine → Acyl carrier protein + H+ + UDP-2,3-bis(3-hydroxytetradecanoyl)glucosamine  (cytosol)
   Genes: CAH06572_1

10. Lipid A disaccaride synthase, EC 2.4.1.182
   2,3-Bis(3-hydroxytetradecanoyl)-beta-D-glucosaminyl 1-phosphate + UDP-2,3-bis(3-hydroxytetradecanoyl)glucosamine → H+ + Lipid A Disaccharide + UDP  (cytosol)
   Genes: CAH06444_1

11. Tetraacyldisaccharide 4'kinase, EC 2.7.1.130
   ATP + Lipid A Disaccharide → ADP + H+ + 2,3,2'3'-Tetrakis(beta-hydroxymyristoyl)-D-glucosaminyl-1,6-beta-D-glucosamine 1,4'-bisphosphate  (cytosol)
   Genes: CAH08969_1

12. UDP-sugar hydrolase, EC 3.6.1.54
   H2O + UDP-2,3-bis(3-hydroxytetradecanoyl)glucosamine → 2 H+ + 2,3-Bis(3-hydroxytetradecanoyl)-beta-D-glucosaminyl 1-phosphate + UMP  (cytosol)
   Genes: CAH06190_1

13. Endotoxin Synthesis (myristoyl transferase), EC 2.3.1.243
   KDO(2)-lipid IV(A) with laurate + Myristoyl-ACP (n-C14:0ACP) → Acyl carrier protein + KDO(2)-lipid (A)  (cytosol)

14. Lipid A transport via ABC system (periplasm)
   ATP [cytosol] + H2O [cytosol] + KDO(2)-lipid (A) [cytosol] → ADP [cytosol] + H+ [cytosol] + Phosphate [cytosol] + KDO(2)-lipid (A) [periplasm]
   Genes: CAH05965_1 or CAH08674_1

15. Phosphoethanolamine transferase (c-C16:1)
   KDO(2)-lipid (A) + Phosphatidylethanolamine (dioctadec-11-enoyl, n-C18:1) → 1,2-Diacyl-sn-glycerol (dioctadec-11-enoyl, n-C18:1) + Phosphoethanolamine KDO(2)-lipid (A)  (periplasm)
   Genes: CAH08904_1

16. Phosphoethanolamine lipid A transport via vector (periplasm to extracellular)
   Phosphoethanolamine KDO(2)-lipid (A) [periplasm] → Phosphoethanolamine KDO(2)-lipid (A) [extracellular space]

17. Galactosyltransferase LPS O antigen biosynthesis
   Undecaprenyl phosphate + UDPgalactose → UMP + Undecaprenyl-diphosphate-galactose  (cytosol)

18. Rhamnosyl transferase LPS O antigen biosynthesis
   DTDP-L-rhamnose + Undecaprenyl-diphosphate-galactose → DTDP + H+ + Undecaprenyl-diphosphate-galactose-rhamnose  (cytosol)

19. Mannosyl transferase LPS O antigen biosynthesis
   GDP-D-mannose + Undecaprenyl-diphosphate-galactose-rhamnose → GDP + H+ + Undecaprenyl-diphosphate-galactose-rhamnose-mannose  (cytosol)

20. Abequosyl transferase LPS O antigen biosynthesis
   Undecaprenyl-diphosphate-galactose-rhamnose-mannose + CDP-abequose → CDP + H+ + Undecaprenyl diphosphate galactose-rhamnose-mannose-abequose  (cytosol)

Genes: CAH09307_1, CAH07968_1, CAH08816_1, CAH06678_1, CAH05965_1, CAH08674_1, CAH06444_1, CAH09704_1, CAH08904_1, CAH08969_1, CAH06572_1, CAH06570_1, CAH05956_1, CAH06571_1, CAH06190_1